adenosine deoxyribonucleotides de novo biosynthesis II in an organism or community that the file does not name
Subsystem of P_copri_DSM18205 (cumbof/muODE), a genome-scale metabolic model of an organism or community that the file does not name. It holds 4 reactions and 2 genes.

- H+ + ATP + Formate -> H2O + CO2 + dATP in the cytosol. Anaerobic Adenosine desoxribonucleotide-triphosphate reductase (EC 1.1.98.6), encoded by NZ_GG662014_1_357 or NZ_GG662014_1_575.
- H+ + Formate + CTP -> H2O + CO2 + dCTP in the cytosol. Anaerobic Cytosine desoxribonucleotide-triphosphate reductase (EC 1.1.98.6), encoded by NZ_GG662014_1_357 or NZ_GG662014_1_575.
- H+ + Formate + GTP -> H2O + CO2 + dGTP in the cytosol. Anaerobic Guanine desoxribonucleotide-triphosphate reductase (EC 1.1.98.6), encoded by NZ_GG662014_1_357 or NZ_GG662014_1_575.
- H+ + Formate + UTP -> H2O + CO2 + dUTP in the cytosol. Anaerobic Uridine desoxribonucleotide-triphosphate reductase (EC 1.1.98.6), encoded by NZ_GG662014_1_357 or NZ_GG662014_1_575.

Genes: NZ_GG662014_1_357, NZ_GG662014_1_575